EMBL GEMs Agrobacterium fabrum str C58: Pyruvate metabolism
Organism: Agrobacterium fabrum str C58
9 reactions and 11 genes.
The model file names no subsystems; reactions are grouped by the subsystem or pathway that their identifiers have in BiGG, VMH, KEGG or MetaCyc, so a group may be only a fragment of its pathway.

- Acetate + ATP + CoA => Acetyl-CoA + AMP + Diphosphate in the cytosol. Acetyl-CoA synthetase (EC 6.2.1.1), encoded by NP_355675.2.
- Acetate + Succinyl-CoA <=> Acetyl-CoA + Succinate in the cytosol. Succinyl-CoA:acetate CoA transferase (EC 2.8.3.18), encoded by NP_353426.2.
- Acetol + H+ + NADPH => (S)-Propane-1,2-diol + NADP+ in the cytosol. Aldose reductase (acetol), no gene assigned.
- Reduced glutathione + D-Lactaldehyde + NAD+ <=> H+ + (R)-S-Lactoylglutathione + NADH in the cytosol. D-Lactaldehyde NAD+ oxidoreductase (glutathione-formylating), encoded by NP_354656.1.
- D-Lactate + NAD+ <=> H+ + NADH + Pyruvate in the cytosol. D-lactate dehydrogenase (EC 1.1.1.28), encoded by NP_356764.1.
- H+ + Pyruvate => Acetaldehyde + CO2 in the cytosol. Pyruvate decarboxylase (EC 4.1.1.1), encoded by NP_356364.1.
- Acetaldehyde + H+ + NADH => Ethanol + NAD+ in the cytosol. Alcohol dehydrogenase  reverse rxn  acetaldehyde   ethanol (EC 1.1.1.71), encoded by NP_353648.1 or NP_355100.2 or NP_355113.2.
- Ethanol + NAD+ <=> Acetaldehyde + H+ + NADH in the cytosol. Alcohol dehydrogenase (ethanol) (EC 1.1.1.71), encoded by NP_353648.1 or NP_354656.1 or NP_355100.2 or NP_355113.2 or NP_396070.2 or NP_396172.2.
- H+ + Oxaloacetate => CO2 + Pyruvate in the cytosol. Oxaloacetate decarboxylase (EC 4.1.1.3), encoded by NP_356163.2.

Genes: NP_355675.2, NP_353648.1, NP_355100.2, NP_355113.2, NP_354656.1, NP_396070.2, NP_396172.2, NP_356764.1, NP_356163.2, NP_356364.1, NP_353426.2